Valine, leucine and isoleucine biosynthesis in Staphylococcus sp. SM9054
Subsystem of 2807624.3 (emmamglass/PATHGENN), a genome-scale metabolic model of Staphylococcus sp. SM9054. It holds 17 reactions and 11 genes.
The model file names no subsystems; reactions are grouped by the subsystem or pathway that their identifiers have in BiGG, VMH, KEGG or MetaCyc, so a group may be only a fragment of its pathway.
The model names genes by KEGG entries, such as sau:SA1858. These are probably homologs, not this organism's own genes.

reaction | equation | compartment | EC | gene rule | PMID
Dihydroxy-Acid Dehydratase | 2,3-Dihydroxy-3-methylvalerate => 3MOP + H2O | cytosol | 4.2.1.9 | sau:SA1858 | -
(2R,3S)-3-isopropylmalate:NAD+ oxidoreductase | 3-Isopropylmalate + NAD <=> 2-isopropyl-3-oxosuccinate + NADH + H+ | cytosol | 1.1.1.85 | sau:SA1863 | -
(R)-2-Methylmalate Hydro-Lyase | D-Citramalate <=> H2O + Citraconate | cytosol | 4.2.1.35 | sau:SA1864 or sau:SA1865 | -
2-methylmaleate hydratase | Citraconate + H2O <=> D-erythro-3-Methylmalate | cytosol | - | sau:SA1864 or sau:SA1865 | -
(2R,3S)-3-methylmalate:NAD+ oxidoreductase | D-erythro-3-Methylmalate + NAD => NADH + CO2 + 2-Oxobutyrate | cytosol | 1.1.1.85 | sau:SA1863 | -
Acetolactate Synthase | Pyruvate + H+ + 2-Oxobutyrate <=> CO2 + 2-Aceto-2-hydroxybutanoate | cytosol | 2.2.1.6 | sud:ST398NM01_2268 or sac:SACOL2043 or sau:SA1860 | -
(S)-2-Aceto-2-hydroxybutanoate:NADP+ oxidoreductase (isomerizing) | 2-Aceto-2-hydroxybutanoate <=> (R)-3-Hydroxy-3-methyl-2-oxopentanoate | cytosol | 1.1.1.86, 5.4.99.3 | sau:SA1861 | -
(R)-2,3-Dihydroxy-3-methylpentanoate:NADP+ oxidoreductase | NADP + 2,3-Dihydroxy-3-methylvalerate <=> NADPH + H+ + (R)-3-Hydroxy-3-methyl-2-oxopentanoate | cytosol | 1.1.1.86 | sau:SA1861 | -
Isopropylmalate Isomerase | 3-Isopropylmalate <=> H2O + 2-Isopropylmaleate | cytosol | 4.2.1.33 | sau:SA1864 or sau:SA1865 | -
Isopropylmalate Isomerase | 2-Isopropylmalate <=> 2-Isopropylmaleate + H2O | cytosol | 4.2.1.33 | sau:SA1864 or sau:SA1865 | -
Valine--Pyruvate Aminotransferase | Pyruvate + L-Valine <=> L-Alanine + 3-Methyl-2-oxobutanoate | cytosol | 2.6.1.66 | ols:Olsu_1197 | -
2-Isopropylmalate Synthase | H2O + Acetyl-CoA + 3-Methyl-2-oxobutanoate => 2-Isopropylmalate + CoA + H+ | cytosol | 2.3.3.13, 4.1.3.12 | sav:SAV0977 or sac:SACOL2046 | -
(S)-2-acetolactate pyruvate-lyase (carboxylating) | 2 Pyruvate + H+ => CO2 + (2S)-2-hydroxy-2-methyl-3-oxobutanoate | cytosol | 2.2.1.6, 4.1.3.18 | sud:ST398NM01_2268 or sac:SACOL2043 or sau:SA1860 | -
(R)-2,3-Dihydroxy-3-methylbutanoate:NADP+ oxidoreductase (isomerizing) | NADPH + H+ + (2S)-2-hydroxy-2-methyl-3-oxobutanoate <=> NADP + (2R)-2,3-dihydroxy-3-methylbutanoate | cytosol | 1.1.1.86 | sau:SA1861 | -
(R)-2,3-Dihydroxy-3-methylbutanoate hydro-lyase | (2R)-2,3-dihydroxy-3-methylbutanoate => 3-Methyl-2-oxobutanoate + H2O | cytosol | 4.2.1.9 | sau:SA1858 | -
(S)-2-Acetolactate methylmutase | (2S)-2-hydroxy-2-methyl-3-oxobutanoate <=> 2-Oxo-3-hydroxyisovalerate | cytosol | 1.1.1.86, 5.4.99.3 | sau:SA1861 | -
(R)-2,3-Dihydroxy-3-methylbutanoate:NADP+ oxidoreductase | NADP + 2,3-Dihydroxy-isovalerate <=> NADPH + H+ + 2-Oxo-3-hydroxyisovalerate | cytosol | 1.1.1.86 | sau:SA1861 | -

Genes: sau:SA1858, sau:SA1863, sav:SAV0977, sac:SACOL2046, sau:SA1864, sau:SA1865, ols:Olsu_1197, sud:ST398NM01_2268, sac:SACOL2043, sau:SA1860, sau:SA1861